A KEGG organism pathway
Organism: Corynebacterium lujinxingii (Prokaryotes > Bacteria > Actinomycetota > Corynebacterium) (part 2 of 2)
Derived from the reference map by orthology, which does not show that the pathway is active here.

Further reactions
* Acetyl-CoA <=> Malonyl-CoA. ATP + Acetyl-CoA + HCO3- <=> ADP + Orthophosphate + Malonyl-CoA (R00742, EC 6.4.1.2). Catalysed by acetyl-CoA/propionyl-CoA/long-chain acyl-CoA carboxylase, biotin carboxylase, biotin carboxyl carrier protein: IAU68_02260, IAU68_03335.
* Pyruvate <=> Phosphoenolpyruvate. ATP + Pyruvate <=> ADP + Phosphoenolpyruvate (R00200, EC 2.7.1.40). Catalysed by pyruvate kinase: pyk (IAU68_07730).
* Pyruvate <=> Acetyl-CoA. Pyruvate + CoA + NAD+ <=> Acetyl-CoA + CO2 + NADH + H+ (R00209, EC 1.2.1.104). Catalysed by pyruvate dehydrogenase E1 component: aceE (IAU68_08335); dihydrolipoyl dehydrogenase: lpdA; pyruvate dehydrogenase E2 component (dihydrolipoyllysine-residue acetyltransferase): sucB (IAU68_08145).
* Oxaloacetate <=> Phosphoenolpyruvate. GTP + Oxaloacetate <=> GDP + Phosphoenolpyruvate + CO2 (R00431, EC 4.1.1.32). Catalysed by phosphoenolpyruvate carboxykinase (GTP): IAU68_10575.
* Oxaloacetate <=> Phosphoenolpyruvate. ITP + Oxaloacetate <=> IDP + Phosphoenolpyruvate + CO2 (R00726, EC 4.1.1.32). Catalysed by phosphoenolpyruvate carboxykinase (GTP): IAU68_10575.
* L-Tyrosine <=> 3-(4-Hydroxyphenyl)pyruvate. L-Tyrosine + 2-Oxoglutarate <=> 3-(4-Hydroxyphenyl)pyruvate + L-Glutamate (R00734, EC 2.6.1.9). Catalysed by histidinol-phosphate aminotransferase: hisC.
* Isopentenyl diphosphate + Geranyl diphosphate <=> 2-cis,6-trans-Farnesyl diphosphate. Geranyl diphosphate + Isopentenyl diphosphate <=> 2-cis,6-trans-Farnesyl diphosphate + Diphosphate (R08528, EC 2.5.1.68). Catalysed by short-chain Z-isoprenyl diphosphate synthase: IAU68_03995.
* Dimethylallyl diphosphate <=> tRNA containing 6-isopentenyladenosine. Dimethylallyl diphosphate + tRNA adenine <=> Diphosphate + tRNA containing 6-isopentenyladenosine (R01122, EC 2.5.1.75). Catalysed by tRNA dimethylallyltransferase: miaA (IAU68_07160).
* Dimethylallyl diphosphate <=> 1-Hydroxy-2-methyl-2-butenyl 4-diphosphate. Dimethylallyl diphosphate + 2 Oxidized ferredoxin + H2O <=> 1-Hydroxy-2-methyl-2-butenyl 4-diphosphate + 2 Reduced ferredoxin + 2 H+ (R08210, EC 1.17.7.4). Catalysed by 4-hydroxy-3-methylbut-2-en-1-yl diphosphate reductase: IAU68_04070.
* (S)-2-Acetolactate <=> (R)-Acetoin. (S)-2-Acetolactate <=> (R)-Acetoin + CO2 (R02948, EC 4.1.1.5). Catalysed by acetolactate decarboxylase: budA (IAU68_02315).
* L-Valine <=> 3-Methyl-2-oxobutanoic acid. L-Valine + Pyruvate <=> 3-Methyl-2-oxobutanoic acid + L-Alanine (R01215, EC 2.6.1.66). Catalysed by alanine-synthesizing transaminase: IAU68_10465.
* 2-Oxoglutarate <=> Succinyl-CoA. 2-Oxoglutarate + CoA + NAD+ <=> Succinyl-CoA + CO2 + NADH + H+ (R08549, EC 1.2.1.105). Catalysed by dihydrolipoyl dehydrogenase: lpdA; multifunctional 2-oxoglutarate metabolism enzyme: IAU68_04640.
* L-Glutamate <=> L-Glutamyl 5-phosphate. ATP + L-Glutamate <=> ADP + L-Glutamyl 5-phosphate (R00239, EC 2.7.2.11). Catalysed by glutamate 5-kinase: IAU68_08930.
* L-Glutamate <=> N-Acetyl-L-glutamate. Acetyl-CoA + L-Glutamate <=> CoA + N-Acetyl-L-glutamate (R00259, EC 2.3.1.1). Catalysed by N-acetylglutamate synthase: IAU68_10135.
* Uroporphyrinogen I <=> Coproporphyrinogen I. Uroporphyrinogen I <=> Coproporphyrinogen I + 4 CO2 (R04972, EC 4.1.1.37). Catalysed by uroporphyrinogen decarboxylase: hemE.
* Coproporphyrinogen III <=> Coproporphyrin III. Coproporphyrinogen III + 3 Oxygen <=> Coproporphyrin III + 3 Hydrogen peroxide (R04178, EC 1.3.3.15). Catalysed by protoporphyrinogen/coproporphyrinogen III oxidase: IAU68_01205.
* Heme <=> Heme O. Heme + H2O + trans,trans-Farnesyl diphosphate <=> Heme O + Diphosphate (R07411, EC 2.5.1.141). Catalysed by heme o synthase: IAU68_06180.
* Heme O <=> Heme A. Heme O + H2O + 2 Acceptor <=> Heme A + 2 Reduced acceptor (R07412, EC 1.17.99.9). Catalysed by heme a synthase: IAU68_06170.
* 3-Phospho-D-glycerate <=> 3-Phospho-D-glyceroyl phosphate. ATP + 3-Phospho-D-glycerate <=> ADP + 3-Phospho-D-glyceroyl phosphate (R01512, EC 2.7.2.3). Catalysed by phosphoglycerate kinase: IAU68_06220.
* 3-Phospho-D-glycerate <=> 3-Phosphonooxypyruvate. 3-Phospho-D-glycerate + NAD+ <=> 3-Phosphonooxypyruvate + NADH + H+ (R01513, EC 1.1.1.95). Catalysed by D-3-phosphoglycerate dehydrogenase / 2-oxoglutarate reductase: IAU68_05170.
* L-Serine <=> Pyruvate. L-Serine <=> Pyruvate + Ammonia (R00220, EC 4.3.1.17, 4.3.1.19). Catalysed by L-serine dehydratase: IAU68_06475; threonine dehydratase: ilvA (IAU68_07825).
* O-Phospho-L-serine <=> 3-Phosphonooxypyruvate. O-Phospho-L-serine + 2-Oxoglutarate <=> 3-Phosphonooxypyruvate + L-Glutamate (R04173, EC 2.6.1.52). Catalysed by phosphoserine aminotransferase: IAU68_02975.
* L-Cystathionine <=> L-Homocysteine. L-Cystathionine + H2O <=> L-Homocysteine + Ammonia + Pyruvate (R01286, EC 4.4.1.13). Catalysed by cysteine-S-conjugate beta-lyase: IAU68_08795.
* 2-(2'-Methylthio)ethylmalic acid <=> 3-(2'-Methylthio)ethylmalic acid (R08620, EC 4.2.1.170). Catalysed by 3-isopropylmalate/(R)-2-methylmalate dehydratase large subunit: leuC.
* 2-Oxo-5-methylthiopentanoic acid <=> Homomethionine. 2-Oxo-5-methylthiopentanoic acid + L-Amino acid <=> Homomethionine + 2-Oxo acid (R08622, EC 2.6.1.-). Catalysed by branched-chain amino acid aminotransferase: IAU68_08130.
* L-Homocysteine <=> L-Methionine. 5-Methyltetrahydropteroyltri-L-glutamate + L-Homocysteine <=> Tetrahydropteroyltri-L-glutamate + L-Methionine (R04405, EC 2.1.1.14). Catalysed by 5-methyltetrahydropteroyltriglutamate--homocysteine methyltransferase: metE (IAU68_00135).
* D-Glycerate <=> 2-Phospho-D-glycerate. D-Glycerate + ATP <=> 2-Phospho-D-glycerate + ADP (R08572, EC 2.7.1.165). Catalysed by glycerate 2-kinase: IAU68_07685.
* 2-Phospho-D-glycerate <=> Phosphoenolpyruvate. 2-Phospho-D-glycerate <=> Phosphoenolpyruvate + H2O (R00658, EC 4.2.1.11). Catalysed by enolase 1/2/3: eno (IAU68_08585).
* 2-Phospho-D-glycerate <=> 3-Phospho-D-glycerate (R01518, EC 5.4.2.11). Catalysed by 2,3-bisphosphoglycerate-dependent phosphoglycerate mutase: IAU68_01100.
* Ammonia <=> L-Glutamine. L-Glutamine + H2O <=> L-Glutamate + Ammonia (R00256, EC 3.5.1.2, 6.3.5.5). Catalysed by carbamoyl-phosphate synthase large subunit: carB; phosphoribosylformylglycinamidine synthase subunit PurQ / glutaminase: purQ (IAU68_09650).
* L-Proline <=> (S)-1-Pyrroline-5-carboxylate. L-Proline + NAD+ <=> (S)-1-Pyrroline-5-carboxylate + NADH + H+ (R01248, EC 1.5.1.2). Catalysed by pyrroline-5-carboxylate reductase: proC (IAU68_01130).
* L-Proline <=> (S)-1-Pyrroline-5-carboxylate. L-Proline + NADP+ <=> (S)-1-Pyrroline-5-carboxylate + NADPH + H+ (R01251, EC 1.5.1.2). Catalysed by pyrroline-5-carboxylate reductase: proC.
* L-Proline <=> (S)-1-Pyrroline-5-carboxylate. L-Proline + Quinone <=> (S)-1-Pyrroline-5-carboxylate + Hydroquinone (R01253, EC 1.5.5.2). Catalysed by RHH-type transcriptional regulator, proline utilization regulon repressor / proline dehydrogenase / delta 1-pyrroline-5-carboxylate dehydrogenase: IAU68_06765.
* ATP + Glycerol <=> ADP + sn-Glycerol 3-phosphate (R00847, EC 2.7.1.30). Catalysed by glycerol kinase: glpK (IAU68_10725).
* Links sn-Glycerol 3-phosphate and Glycerol. sn-Glycerol 3-phosphate + H2O <=> Glycerol + Orthophosphate (R00841, EC 3.1.3.21). Catalysed by glycerol-1-phosphatase: IAU68_05630.
* Links Glycerol and Glycerone. Glycerol + NAD+ <=> Glycerone + NADH + H+ (R01034, EC 1.1.1.6). Catalysed by glycerol dehydrogenase: IAU68_04870.
* ATP + Glycerone <=> ADP + Glycerone phosphate (R01011, EC 2.7.1.29). Catalysed by triose/dihydroxyacetone kinase / FAD-AMP lyase (cyclizing): IAU68_08150.
* Phosphatidate <=> CDP-diacylglycerol. CTP + Phosphatidate <=> Diphosphate + CDP-diacylglycerol (R01799, EC 2.7.7.41). Catalysed by phosphatidate cytidylyltransferase: IAU68_07525.
* Phosphatidate <=> 1-Acyl-sn-glycerol 3-phosphate. Phosphatidate + CoA <=> 1-Acyl-sn-glycerol 3-phosphate + Acyl-CoA (R02241, EC 2.3.1.51). Catalysed by 1-acyl-sn-glycerol-3-phosphate acyltransferase: IAU68_08050.
* Links Triacylglycerol and 1,2-Diacyl-sn-glycerol. Triacylglycerol + CoA <=> 1,2-Diacyl-sn-glycerol + Acyl-CoA (R02251, EC 2.3.1.20). Catalysed by diacylglycerol O-acyltransferase / trehalose O-mycolyltransferase / mycolyltransferase Ag85: IAU68_10645.
* ADP <=> ATP. ATP + NDP <=> ADP + Nucleoside triphosphate (R00331, EC 2.7.4.6). Catalysed by nucleoside-diphosphate kinase: ndk (IAU68_08965).
* L-Glutamate 5-semialdehyde <=> L-Glutamyl 5-phosphate. L-Glutamate 5-semialdehyde + Orthophosphate + NADP+ <=> L-Glutamyl 5-phosphate + NADPH + H+ (R03313, EC 1.2.1.41). Catalysed by glutamate-5-semialdehyde dehydrogenase: IAU68_08920.
* L-Ornithine <=> L-Proline. L-Ornithine <=> L-Proline + Ammonia (R00671, EC 4.3.1.12). Catalysed by ornithine cyclodeaminase: IAU68_06775.
* sn-Glycerol 3-phosphate <=> Glycerone phosphate. sn-Glycerol 3-phosphate + NAD+ <=> Glycerone phosphate + NADH + H+ (R00842, EC 1.1.1.94). Catalysed by glycerol-3-phosphate dehydrogenase (NAD(P)+): IAU68_05315.
* sn-Glycerol 3-phosphate <=> Glycerone phosphate. sn-Glycerol 3-phosphate + NADP+ <=> Glycerone phosphate + NADPH + H+ (R00844, EC 1.1.1.94). Catalysed by glycerol-3-phosphate dehydrogenase (NAD(P)+): IAU68_05315.
* D-Ribulose 5-phosphate <=> D-Xylulose 5-phosphate (R01529, EC 5.1.3.1). Catalysed by ribulose-phosphate 3-epimerase: rpe (IAU68_06275).
* 2-Polyprenyl-6-methoxy-1,4-benzoquinone <=> 2-Polyprenyl-3-methyl-6-methoxy-1,4-benzoquinone. 2-Polyprenyl-6-methoxy-1,4-benzoquinone + S-Adenosyl-L-methionine <=> 2-Polyprenyl-3-methyl-6-methoxy-1,4-benzoquinone + S-Adenosyl-L-homocysteine (R08774). Catalysed by demethylmenaquinone methyltransferase / 2-methoxy-6-polyprenyl-1,4-benzoquinol methylase: IAU68_01485.
* D-Fructose 6-phosphate <=> D-Fructose 1,6-bisphosphate. ATP + D-Fructose 6-phosphate <=> ADP + D-Fructose 1,6-bisphosphate (R00756, EC 2.7.1.11). Catalysed by ATP-dependent phosphofructokinase / diphosphate-dependent phosphofructokinase: IAU68_05080.
* D-Fructose 1,6-bisphosphate <=> Glycerone phosphate + D-Glyceraldehyde 3-phosphate (R01068, EC 4.1.2.13). Catalysed by fructose-bisphosphate aldolase, class II: fbaA (IAU68_10245).
* D-Glyceraldehyde 3-phosphate <=> Glycerone phosphate (R01015, EC 5.3.1.1). Catalysed by triosephosphate isomerase (TIM): IAU68_06215.
* D-Glyceraldehyde 3-phosphate <=> 3-Phospho-D-glyceroyl phosphate. D-Glyceraldehyde 3-phosphate + Orthophosphate + NAD+ <=> 3-Phospho-D-glyceroyl phosphate + NADH + H+ (R01061, EC 1.2.1.12). Catalysed by glyceraldehyde 3-phosphate dehydrogenase (phosphorylating): IAU68_03380, gap (IAU68_06225).
* D-Glyceraldehyde 3-phosphate + D-Fructose 6-phosphate <=> D-Erythrose 4-phosphate + D-Xylulose 5-phosphate. D-Fructose 6-phosphate + D-Glyceraldehyde 3-phosphate <=> D-Erythrose 4-phosphate + D-Xylulose 5-phosphate (R01067, EC 2.2.1.1). Catalysed by transketolase: IAU68_06185.
* D-Glyceraldehyde 3-phosphate + Sedoheptulose 7-phosphate <=> D-Xylulose 5-phosphate + D-Ribose 5-phosphate. Sedoheptulose 7-phosphate + D-Glyceraldehyde 3-phosphate <=> D-Ribose 5-phosphate + D-Xylulose 5-phosphate (R01641, EC 2.2.1.1). Catalysed by transketolase: IAU68_06185.
* D-Ribose 5-phosphate <=> 5-Phospho-alpha-D-ribose 1-diphosphate. ATP + D-Ribose 5-phosphate <=> AMP + 5-Phospho-alpha-D-ribose 1-diphosphate (R01049, EC 2.7.6.1). Catalysed by ribose-phosphate pyrophosphokinase: IAU68_03525.
* D-Ribose 5-phosphate <=> D-Ribulose 5-phosphate (R01056, EC 5.3.1.6). Catalysed by ribose 5-phosphate isomerase B: IAU68_09110.
* D-Glyceraldehyde 3-phosphate + Sedoheptulose 7-phosphate <=> D-Erythrose 4-phosphate + D-Fructose 6-phosphate. Sedoheptulose 7-phosphate + D-Glyceraldehyde 3-phosphate <=> D-Erythrose 4-phosphate + D-Fructose 6-phosphate (R08575, EC 2.2.1.2). Catalysed by transaldolase: tal (IAU68_06190).
* D-Fructose 6-phosphate <=> D-Fructose 1,6-bisphosphate. D-Fructose 1,6-bisphosphate + H2O <=> D-Fructose 6-phosphate + Orthophosphate (R00762, EC 3.1.3.11). Catalysed by fructose-1,6-bisphosphatase II: glpX (IAU68_04050).
* D-Fructose 6-phosphate <=> D-Fructose 1,6-bisphosphate. Diphosphate + D-Fructose 6-phosphate <=> Orthophosphate + D-Fructose 1,6-bisphosphate (R00764, EC 2.7.1.90). Catalysed by ATP-dependent phosphofructokinase / diphosphate-dependent phosphofructokinase: IAU68_05080.
* 2-Oxoadipate <=> Glutaryl-CoA. 2-Oxoadipate + CoA + NAD+ <=> Glutaryl-CoA + CO2 + NADH + H+ (R01933, EC 1.2.1.-). Catalysed by dihydrolipoyl dehydrogenase: lpdA.
* Indole <=> L-Tryptophan. L-Serine + Indole <=> L-Tryptophan + H2O (R00674, EC 4.2.1.20). Catalysed by tryptophan synthase alpha chain: trpA; tryptophan synthase beta chain: trpB.
* Propanoyl-CoA <=> (S)-Methylmalonyl-CoA. ATP + Propanoyl-CoA + HCO3- <=> ADP + Orthophosphate + (S)-Methylmalonyl-CoA (R01859, EC 6.4.1.3). Catalysed by acetyl-CoA/propionyl-CoA/long-chain acyl-CoA carboxylase, biotin carboxylase, biotin carboxyl carrier protein: IAU68_02260, IAU68_03335; propionyl-CoA/long-chain acyl-CoA carboxylase carboxyl transferase subunit: IAU68_02290; acyl-CoA carboxylase epsilon subunit: IAU68_02285.
* Prephenate <=> 3-(4-Hydroxyphenyl)pyruvate. Prephenate + NAD+ <=> 3-(4-Hydroxyphenyl)pyruvate + CO2 + NADH + H+ (R01728, EC 1.3.1.12). Catalysed by prephenate dehydrogenase: IAU68_00535.
* Isocitrate <=> Oxalosuccinate. Isocitrate + NADP+ <=> Oxalosuccinate + NADPH + H+ (R01899, EC 1.1.1.42). Catalysed by isocitrate dehydrogenase: IAU68_02140.
* Oxalosuccinate <=> 2-Oxoglutarate. Oxalosuccinate <=> 2-Oxoglutarate + CO2 (R00268, EC 1.1.1.42). Catalysed by isocitrate dehydrogenase: IAU68_02140.
* (S)-Malate <=> Oxaloacetate. (S)-Malate + Quinone <=> Oxaloacetate + Hydroquinone (R00361, EC 1.1.5.4). Catalysed by malate dehydrogenase (quinone): mqo (IAU68_07465).
* (S)-Malate <=> Fumarate. (S)-Malate <=> Fumarate + H2O (R01082, EC 4.2.1.2). Catalysed by fumarate hydratase, class II: IAU68_04040.
* D-Glucose 1-phosphate <=> alpha-D-Glucose 6-phosphate (R00959, EC 5.4.2.2). Catalysed by phosphoglucomutase: IAU68_09435.
* alpha-D-Glucose 6-phosphate <=> beta-D-Glucose 6-phosphate (R02739, EC 5.3.1.9). Catalysed by glucose-6-phosphate isomerase: pgi (IAU68_03075).
* beta-D-Glucose 6-phosphate <=> D-Glucono-1,5-lactone 6-phosphate. beta-D-Glucose 6-phosphate + NADP+ <=> D-Glucono-1,5-lactone 6-phosphate + NADPH + H+ (R02736, EC 1.1.1.363, 1.1.1.49). Catalysed by glucose-6-phosphate 1-dehydrogenase: IAU68_06195.
* D-Glucono-1,5-lactone 6-phosphate <=> 6-Phospho-D-gluconate. D-Glucono-1,5-lactone 6-phosphate + H2O <=> 6-Phospho-D-gluconate (R02035, EC 3.1.1.31). Catalysed by 6-phosphogluconolactonase: pgl (IAU68_06205).
* 6-Phospho-D-gluconate <=> D-Ribulose 5-phosphate. 6-Phospho-D-gluconate + NADP+ <=> D-Ribulose 5-phosphate + CO2 + NADPH + H+ (R01528, EC 1.1.1.44). Catalysed by 6-phosphogluconate dehydrogenase: gndA (IAU68_05800).
* 6-Phospho-D-gluconate <=> D-Ribulose 5-phosphate. 6-Phospho-D-gluconate + NAD+ <=> D-Ribulose 5-phosphate + CO2 + NADH + H+ (R10221, EC 1.1.1.343). Catalysed by 6-phosphogluconate dehydrogenase: gndA.
* beta-D-Glucose 6-phosphate <=> D-Glucono-1,5-lactone 6-phosphate. beta-D-Glucose 6-phosphate + NAD+ <=> D-Glucono-1,5-lactone 6-phosphate + NADH + H+ (R10907, EC 1.1.1.363). Catalysed by glucose-6-phosphate 1-dehydrogenase: IAU68_06195.
* alpha-D-Glucose 6-phosphate <=> beta-D-Fructose 6-phosphate (R02740, EC 5.3.1.9). Catalysed by glucose-6-phosphate isomerase: pgi.
* alpha-D-Glucose 6-phosphate <=> D-Fructose 6-phosphate (R13199, EC 5.3.1.9). Catalysed by glucose-6-phosphate isomerase: pgi.
* D-Glucose 1-phosphate <=> D-Glucose 6-phosphate (R08639, EC 5.4.2.2). Catalysed by phosphoglucomutase: IAU68_09435.
* D-Glucose 6-phosphate <=> D-Glucose. ATP + D-Glucose <=> ADP + D-Glucose 6-phosphate (R00299, EC 2.7.1.2). Catalysed by glucokinase: IAU68_08055.
* D-Glucose 6-phosphate <=> D-Fructose 6-phosphate (R00771, EC 5.3.1.9). Catalysed by glucose-6-phosphate isomerase: pgi.
* 1D-myo-Inositol 3-phosphate <=> myo-Inositol. 1D-myo-Inositol 3-phosphate + H2O <=> myo-Inositol + Orthophosphate (R01187, EC 3.1.3.25). Catalysed by myo-inositol-1(or 4)-monophosphatase: IAU68_07750.
* Starch <=> D-Glucose 1-phosphate. Starch + Orthophosphate <=> Amylose + D-Glucose 1-phosphate (R02111, EC 2.4.1.1). Catalysed by glycogen phosphorylase: IAU68_07705; 4-alpha-glucanotransferase: malQ (IAU68_08755).
* L-Homoserine <=> O-Succinyl-L-homoserine. Succinyl-CoA + L-Homoserine <=> CoA + O-Succinyl-L-homoserine (R01777, EC 2.3.1.46). Catalysed by homoserine O-acetyltransferase/O-succinyltransferase: IAU68_02130.
* O-Succinyl-L-homoserine <=> Succinate + L-Cystathionine. O-Succinyl-L-homoserine + L-Cysteine <=> L-Cystathionine + Succinate (R03260, EC 2.5.1.48). Catalysed by cystathionine gamma-synthase: IAU68_09125.
* Succinate <=> Fumarate. Quinone + Succinate <=> Hydroquinone + Fumarate (R02164, EC 1.3.5.1). Catalysed by succinate dehydrogenase flavoprotein subunit: IAU68_01015; succinate dehydrogenase iron-sulfur subunit: IAU68_01020; succinate dehydrogenase cytochrome b subunit: IAU68_01010.
* Succinate <=> Succinyl-CoA. Succinyl-CoA + Acetate <=> Acetyl-CoA + Succinate (R10343, EC 2.8.3.18). Catalysed by succinyl-CoA:acetate CoA-transferase: IAU68_09560.
* L-Threonine <=> 2-Oxobutanoate. L-Threonine <=> 2-Oxobutanoate + Ammonia (R00996, EC 4.3.1.19). Catalysed by threonine dehydratase: ilvA.
* Penicillin <=> Penicilloic acid. Penicillin + H2O <=> Penicilloic acid (R06363, EC 3.5.2.6). Catalysed by beta-lactamase class A: IAU68_04165.
* Fe-coproporphyrin III <=> Coproporphyrin III. Fe-coproporphyrin III + 2 H+ <=> Coproporphyrin III + Fe2+ (R11329, EC 4.99.1.9). Catalysed by protoporphyrin/coproporphyrin ferrochelatase: IAU68_06060.
* Aminofructose 6-phosphate <=> Iminoerythrose 4-phosphate. Aminofructose 6-phosphate + D-Ribose 5-phosphate <=> Iminoerythrose 4-phosphate + Sedoheptulose 7-phosphate (R06590, EC 2.2.1.1). Catalysed by transketolase: IAU68_06185.
* AMP <=> ADP. ATP + AMP <=> 2 ADP (R00127, EC 2.7.4.3). Catalysed by adenylate kinase: IAU68_01795.
* IMP <=> 1-(5'-Phosphoribosyl)-5-formamido-4-imidazolecarboxamide. IMP + H2O <=> 1-(5'-Phosphoribosyl)-5-formamido-4-imidazolecarboxamide (R01127, EC 3.5.4.10). Catalysed by phosphoribosylaminoimidazolecarboxamide formyltransferase / IMP cyclohydrolase: purH (IAU68_03110).
* IMP <=> Xanthosine 5'-phosphate. IMP + NAD+ + H2O <=> Xanthosine 5'-phosphate + NADH + H+ (R01130, EC 1.1.1.205). Catalysed by IMP dehydrogenase: guaB (IAU68_01995), IAU68_02000.
* Xanthosine 5'-phosphate <=> Xanthine. Xanthosine 5'-phosphate + Diphosphate <=> Xanthine + 5-Phospho-alpha-D-ribose 1-diphosphate (R02142, EC 2.4.2.8). Catalysed by hypoxanthine phosphoribosyltransferase: hpt (IAU68_09955).
* Xanthosine 5'-phosphate <=> Xanthosine. Xanthosine 5'-phosphate + H2O <=> Xanthosine + Orthophosphate (R02719, EC 3.1.3.5). Catalysed by 5'-nucleotidase: IAU68_04325, IAU68_06495; 5'-nucleotidase: IAU68_08355.
* Xanthosine <=> Xanthine. Xanthosine + H2O <=> Xanthine + D-Ribose (R02143, EC 3.2.2.1). Catalysed by purine nucleosidase: IAU68_04675.
* L-Asparagine <=> L-Aspartate. L-Asparagine + H2O <=> L-Aspartate + Ammonia (R00485, EC 3.5.1.1). Catalysed by L-asparaginase: IAU68_07890.
* Sulfate <=> Adenylyl sulfate. ATP + Sulfate <=> Diphosphate + Adenylyl sulfate (R00529, EC 2.7.7.4). Catalysed by sulfate adenylyltransferase subunit 1: IAU68_10380; sulfate adenylyltransferase subunit 2: IAU68_10385.
* L-Asparagine <=> L-Aspartate. ATP + L-Aspartate + L-Glutamine + H2O <=> AMP + Diphosphate + L-Asparagine + L-Glutamate (R00578, EC 6.3.5.4). Catalysed by asparagine synthase (glutamine-hydrolysing): asnB (IAU68_08105).
* (S)-Lactate <=> Pyruvate. (S)-Lactate + NAD+ <=> Pyruvate + NADH + H+ (R00703, EC 1.1.1.27). Catalysed by L-lactate dehydrogenase: IAU68_04710.
* 5-Phosphoribosylamine <=> 5-Phospho-alpha-D-ribose 1-diphosphate. 5-Phosphoribosylamine + Diphosphate + L-Glutamate <=> L-Glutamine + 5-Phospho-alpha-D-ribose 1-diphosphate + H2O (R01072, EC 2.4.2.14). Catalysed by amidophosphoribosyltransferase: IAU68_09630.
* L-Leucine <=> 4-Methyl-2-oxopentanoate. L-Leucine + 2-Oxoglutarate <=> 4-Methyl-2-oxopentanoate + L-Glutamate (R01090, EC 2.6.1.42). Catalysed by branched-chain amino acid aminotransferase: IAU68_08130.
* beta-D-Glucose <=> beta-D-Glucose 6-phosphate. ATP + beta-D-Glucose <=> ADP + beta-D-Glucose 6-phosphate (R01600, EC 2.7.1.2). Catalysed by glucokinase: IAU68_08055.
* beta-D-Glucose <=> beta-D-Glucose 6-phosphate. Polyphosphate + beta-D-Glucose <=> Polyphosphate + beta-D-Glucose 6-phosphate (R02187, EC 2.7.1.63). Catalysed by polyphosphate glucokinase: IAU68_06690.
* alpha-D-Glucose <=> alpha-D-Glucose 6-phosphate. ATP + alpha-D-Glucose <=> ADP + alpha-D-Glucose 6-phosphate (R01786, EC 2.7.1.2). Catalysed by glucokinase: IAU68_08055.
* alpha-D-Glucose <=> alpha-D-Glucose 6-phosphate. Polyphosphate + alpha-D-Glucose <=> Polyphosphate + alpha-D-Glucose 6-phosphate (R02189, EC 2.7.1.63). Catalysed by polyphosphate glucokinase: IAU68_06690.
* 5-Phosphoribosylamine <=> 5'-Phosphoribosylglycinamide. ATP + 5-Phosphoribosylamine + Glycine <=> ADP + Orthophosphate + 5'-Phosphoribosylglycinamide (R04144, EC 6.3.4.13). Catalysed by phosphoribosylamine---glycine ligase: purD (IAU68_09720).
* 5'-Phosphoribosylglycinamide <=> 5'-Phosphoribosyl-N-formylglycinamide. 10-Formyltetrahydrofolate + 5'-Phosphoribosylglycinamide <=> Tetrahydrofolate + 5'-Phosphoribosyl-N-formylglycinamide (R04325, EC 2.1.2.2). Catalysed by phosphoribosylglycinamide formyltransferase 1: IAU68_03105.
* 5'-Phosphoribosyl-N-formylglycinamide <=> 2-(Formamido)-N1-(5'-phosphoribosyl)acetamidine. ATP + 5'-Phosphoribosyl-N-formylglycinamide + L-Glutamine + H2O <=> ADP + Orthophosphate + 2-(Formamido)-N1-(5'-phosphoribosyl)acetamidine + L-Glutamate (R04463, EC 6.3.5.3). Catalysed by phosphoribosylformylglycinamidine synthase subunit PurS: purS (IAU68_09655); phosphoribosylformylglycinamidine synthase subunit PurQ / glutaminase: purQ; phosphoribosylformylglycinamidine synthase subunit PurL: purL (IAU68_09645).
* 2-(Formamido)-N1-(5'-phosphoribosyl)acetamidine <=> Aminoimidazole ribotide. ATP + 2-(Formamido)-N1-(5'-phosphoribosyl)acetamidine <=> ADP + Orthophosphate + Aminoimidazole ribotide (R04208, EC 6.3.3.1). Catalysed by phosphoribosylformylglycinamidine cyclo-ligase: IAU68_09625.
* Aminoimidazole ribotide <=> 5-Carboxyamino-1-(5-phospho-D-ribosyl)imidazole. ATP + Aminoimidazole ribotide + HCO3- <=> ADP + Orthophosphate + 5-Carboxyamino-1-(5-phospho-D-ribosyl)imidazole (R07404, EC 6.3.4.18). Catalysed by 5-(carboxyamino)imidazole ribonucleotide synthase: IAU68_02320.
* 5-Carboxyamino-1-(5-phospho-D-ribosyl)imidazole <=> 1-(5-Phospho-D-ribosyl)-5-amino-4-imidazolecarboxylate (R07405, EC 5.4.99.18). Catalysed by 5-(carboxyamino)imidazole ribonucleotide mutase: purE (IAU68_02325).
* 1-(5-Phospho-D-ribosyl)-5-amino-4-imidazolecarboxylate <=> 1-(5'-Phosphoribosyl)-5-amino-4-(N-succinocarboxamide)-imidazole. ATP + 1-(5-Phospho-D-ribosyl)-5-amino-4-imidazolecarboxylate + L-Aspartate <=> ADP + Orthophosphate + 1-(5'-Phosphoribosyl)-5-amino-4-(N-succinocarboxamide)-imidazole (R04591, EC 6.3.2.6). Catalysed by phosphoribosylaminoimidazole-succinocarboxamide synthase: IAU68_09705.
* 1-(5'-Phosphoribosyl)-5-amino-4-(N-succinocarboxamide)-imidazole <=> 1-(5'-Phosphoribosyl)-5-amino-4-imidazolecarboxamide. 1-(5'-Phosphoribosyl)-5-amino-4-(N-succinocarboxamide)-imidazole <=> Fumarate + 1-(5'-Phosphoribosyl)-5-amino-4-imidazolecarboxamide (R04559, EC 4.3.2.2). Catalysed by adenylosuccinate lyase: IAU68_09715.
* 1-(5'-Phosphoribosyl)-5-amino-4-imidazolecarboxamide <=> 1-(5'-Phosphoribosyl)-5-formamido-4-imidazolecarboxamide. 10-Formyltetrahydrofolate + 1-(5'-Phosphoribosyl)-5-amino-4-imidazolecarboxamide <=> Tetrahydrofolate + 1-(5'-Phosphoribosyl)-5-formamido-4-imidazolecarboxamide (R04560, EC 2.1.2.3). Catalysed by phosphoribosylaminoimidazolecarboxamide formyltransferase / IMP cyclohydrolase: purH.
* 5'-Phosphoribosylglycinamide <=> 5'-Phosphoribosyl-N-formylglycinamide. Formate + ATP + 5'-Phosphoribosylglycinamide <=> ADP + Orthophosphate + 5'-Phosphoribosyl-N-formylglycinamide (R06974, EC 6.3.1.21). Catalysed by phosphoribosylglycinamide formyltransferase 2: IAU68_10205.
* 2-Octaprenyl-6-methoxy-1,4-benzoquinone <=> 2-Octaprenyl-3-methyl-6-methoxy-1,4-benzoquinone. 2-Octaprenyl-6-methoxy-1,4-benzoquinone + S-Adenosyl-L-methionine <=> 2-Octaprenyl-3-methyl-6-methoxy-1,4-benzoquinone + S-Adenosyl-L-homocysteine (R04990). Catalysed by demethylmenaquinone methyltransferase / 2-methoxy-6-polyprenyl-1,4-benzoquinol methylase: IAU68_01485.
* Very-long-chain acyl-CoA <=> Very-long-chain alpha-carboxyacyl-CoA. ATP + Very-long-chain acyl-CoA + HCO3- <=> ADP + Orthophosphate + Very-long-chain alpha-carboxyacyl-CoA (R13256, EC 6.4.1.-). Catalysed by acetyl-CoA/propionyl-CoA/long-chain acyl-CoA carboxylase, biotin carboxylase, biotin carboxyl carrier protein: IAU68_02260, IAU68_03335; long-chain acyl-CoA carboxylase carboxyl transferase subunit: IAU68_10615; propionyl-CoA/long-chain acyl-CoA carboxylase carboxyl transferase subunit: IAU68_02290; acyl-CoA carboxylase epsilon subunit: IAU68_02285.
* Meromycolic acid <=> Meromycoloyl-[acp Pks13]. ATP + Meromycolic acid + Acyl-carrier protein <=> AMP + Diphosphate + Meromycoloyl-[acp Pks13] (R13274, EC 6.2.1.-). Catalysed by fatty acyl-AMP ligase FadD32: IAU68_10625.
* Trehalose mycolic-beta-ketoester <=> Trehalose monomycolate. Trehalose monomycolate + NADP+ <=> Trehalose mycolic-beta-ketoester + NADPH + H+ (R13276). Catalysed by mycolic acid reductase: IAU68_09185.
* Trehalose monomycolate <=> Trehalose dimycolate + alpha,alpha-Trehalose. 2 Trehalose monomycolate <=> alpha,alpha-Trehalose + Trehalose dimycolate (R13277, EC 2.3.1.122). Catalysed by diacylglycerol O-acyltransferase / trehalose O-mycolyltransferase / mycolyltransferase Ag85: IAU68_10645.
* Links Sinigrin and Sinigrin-6-phosphate. Sinigrin + Protein N(pi)-phospho-L-histidine <=> Sinigrin-6-phosphate + Protein histidine (R13791, EC 2.7.1.-). Catalysed by beta-glucoside PTS system EIICBA component: IAU68_09890.
* UDP-glucose <=> D-Glucose 1-phosphate. UTP + D-Glucose 1-phosphate <=> Diphosphate + UDP-glucose (R00289, EC 2.7.7.9). Catalysed by UTP--glucose-1-phosphate uridylyltransferase: IAU68_03210.
* Sucrose <=> D-Fructose. Sucrose + H2O <=> D-Fructose + D-Glucose (R00801, EC 3.2.1.26). Catalysed by beta-fructofuranosidase: IAU68_04590.
* UDP-glucose <=> alpha,alpha'-Trehalose 6-phosphate. UDP-glucose + alpha-D-Glucose 6-phosphate <=> UDP + alpha,alpha'-Trehalose 6-phosphate (R02737, EC 2.4.1.15). Catalysed by trehalose 6-phosphate synthase: IAU68_09755.
* alpha,alpha'-Trehalose 6-phosphate <=> alpha,alpha-Trehalose. alpha,alpha'-Trehalose 6-phosphate + H2O <=> alpha,alpha-Trehalose + Orthophosphate (R02778, EC 3.1.3.12). Catalysed by trehalose 6-phosphate phosphatase: IAU68_09765.
* Links UDP-glucose and UDP-6-sulfoquinovose. UDP-glucose + Sulfite <=> UDP-6-sulfoquinovose + H2O (R05775, EC 3.13.1.1). Catalysed by UDP-sulfoquinovose synthase: IAU68_03395.
* Enzyme N6-(dihydrolipoyl)lysine + NAD+ <=> Enzyme N6-(lipoyl)lysine + NADH + H+ (R07618, EC 1.8.1.4). Catalysed by dihydrolipoyl dehydrogenase: lpdA.

Other genes on the map
* IAU68_09550: alpha-keto acid decarboxylase family protein [K01568; EC 4.1.1.1]
* IAU68_10620: alpha/beta fold hydrolase [K12437]

The pathway described above: Biosynthesis of secondary metabolites - Corynebacterium lujinxingii
KEGG pathway cluj01110

Modules complete in this genome
* Valine/isoleucine biosynthesis, pyruvate => valine / 2-oxobutanoate => isoleucine (M00019)
* Cysteine biosynthesis, serine => cysteine (M00021)
* Tryptophan biosynthesis, chorismate => tryptophan (M00023)
* C10-C20 isoprenoid biosynthesis, bacteria (M00364)
* C10-C20 isoprenoid biosynthesis, archaea (M00365)
* Threonine biosynthesis, aspartate => homoserine => threonine (M00018)
* C5 isoprenoid biosynthesis, non-mevalonate pathway (M00096)
* Leucine biosynthesis, 2-oxoisovalerate => 2-oxoisocaproate (M00432)
* dTDP-L-Rha biosynthesis, Glc-1P => dTDP-L-Rha (M00793)

Related pathways
* Glycolysis / Gluconeogenesis; Citrate cycle (TCA cycle); Pentose phosphate pathway; Mycolic acid biosynthesis; Ubiquinone and other terpenoid-quinone biosynthesis; Arginine biosynthesis; Purine metabolism; Alanine, aspartate and glutamate metabolism; Glycine, serine and threonine metabolism; Monobactam biosynthesis; Cysteine and methionine metabolism; Valine, leucine and isoleucine degradation; Valine, leucine and isoleucine biosynthesis; Lysine biosynthesis; Carbapenem biosynthesis; Histidine metabolism; Tryptophan metabolism; Phenylalanine, tyrosine and tryptophan biosynthesis; Novobiocin biosynthesis; Cyanoamino acid metabolism; Starch and sucrose metabolism; Streptomycin biosynthesis; Polyketide sugar unit biosynthesis; Acarbose and validamycin biosynthesis; Glycerophospholipid metabolism; Glyoxylate and dicarboxylate metabolism; Butanoate metabolism; Riboflavin metabolism; Pantothenate and CoA biosynthesis; Porphyrin metabolism; Terpenoid backbone biosynthesis; Biosynthesis of various antibiotics; Biosynthesis of siderophore group nonribosomal peptides
